Lipids in an organism or community that the file does not name
Subsystem of iGbb08 (igorshribeiro/dissertacao-ufma), a genome-scale metabolic model of an organism or community that the file does not name. It holds 4 reactions and 3 genes.
The model file names no subsystems; reactions are grouped by the subsystem or pathway that their identifiers have in BiGG, VMH, KEGG or MetaCyc, so a group may be only a fragment of its pathway.

reaction | equation | compartment | EC | gene rule | PMID
Acetyl CoA C acyltransferase  decanoyl CoA | Acetyl-CoA + Decanoyl CoA <-> 3-Oxododecanoyl-CoA + CoA | cytosol | 2.3.1.16 | - | -
Acyl CoA dehydrogenase  decanoyl CoA | NAD+ + Decanoyl CoA <-> Trans-Dec-2-enoyl-CoA + H+ + NADH | cytosol | 1.1.1, 1.3.99.3 | MBL1211586_1 | -
Acyl CoA dehydrogenase  dodecanoyl CoA | NAD+ + Dodecanoyl CoA n C120CoA <-> H+ + NADH + Trans Dodec 2 enoyl CoA | cytosol | - | MBL1211586_1 | -
B-ketoacyl synthetase (n-C14:0) | Acetyl-CoA + 17 H+ + 6 Malonyl-CoA + 12 NADPH -> 6 CO2 + 7 CoA + 5 H2O + 12 NADP+ + Tetradecanoate (n-C14:0) | cytosol | 2.3.1.41 | MBL1211195_1 or (MBL1211195_1 and MBL1211380_1) | -

Genes: MBL1211586_1, MBL1211195_1, MBL1211380_1